# Cardiolipin Biosynthesis CL(13:0/a-21:0/a-21:0/i-21:0) (SMP0196958)

Organism: Homo sapiens
Category: Metabolite Pathway / Metabolic

## Reactions among these elements
1. Dihydroxyacetone phosphate + NADH => Glycerol 3-phosphate + NAD; catalyst: Glycerol-3-phosphate dehydrogenase [NAD(+)], cytoplasmic (GPD1)

## Proteins
Glycerol-3-phosphate dehydrogenase [NAD(+)], cytoplasmic (GPD1, P21695); 1-Acyl-sn-glycerol-3-phosphate acyltransferase epsilon (AGPAT5, Q9NUQ2); Phosphatidate cytidylyltransferase 2 (CDS2, O95674); CDP-diacylglycerol--glycerol-3-phosphate 3-phosphatidyltransferase, mitochondrial (PGS1, Q32NB8); Phosphatidylglycerophosphatase and protein-tyrosine phosphatase 1 (PTPMT1, Q8WUK0); Cardiolipin synthase (CRLS1, Q9UJA2); Glycerol-3-phosphate acyltransferase

## Genes in the diagram
GPAM

## Metabolites
Anteisoheneicosanoyl-CoA; CDP-DG(a-21:0/i-21:0); Coenzyme A; Cytidine monophosphate; Cytidine triphosphate; Dihydroxyacetone phosphate; Glycerol 3-phosphate; Hydrogen Ion; NAD; NADH; PG(16:0/16:0); Phosphate; Pyrophosphate; Tridecanoyl-CoA; Water

## Description
Cardiolipin (CL) is an important component of the inner mitochondrial membrane where it constitutes about 20% of the total lipid composition. It is essential for the optimal function of numerous enzymes that are involved in mitochondrial energy metabolism (Wikipedia). Cardiolipin biosynthesis occurs mainly in the mitochondria, but there also exists an alternative synthesis route for CDP-diacylglycerol that takes place in the endoplasmic reticulum. This second route may supplement this pathway. All membrane-localized enzymes are coloured dark green in the image. First, dihydroxyacetone phosphate (or glycerone phosphate) from glycolysis is used by the cytosolic enzyme glycerol-3-phosphate dehydrogenase [NAD(+)] to synthesize sn-glycerol 3-phosphate. Second, the mitochondrial outer membrane enzyme glycerol-3-phosphate acyltransferase esterifies an acyl-group to the sn-1 position of sn-glycerol 3-phosphate to form 1-acyl-sn-glycerol 3-phosphate (lysophosphatidic acid or LPA). Third, the enzyme 1-acyl-sn-glycerol-3-phosphate acyltransferase converts LPA into phosphatidic acid (PA or 1,2-diacyl-sn-glycerol 3-phosphate) by esterifying an acyl-group to the sn-2 position of the glycerol backbone. PA is then transferred to the inner mitochondrial membrane to continue cardiolipin synthesis. Fourth, magnesium-dependent phosphatidate cytidylyltransferase catalyzes the conversion of PA into CDP-diacylglycerol. Fifth, CDP-diacylglycerol--glycerol-3-phosphate 3-phosphatidyltransferase synthesizes phosphatidylglycerophosphate (PGP). Sixth, phosphatidylglycerophosphatase and protein-tyrosine phosphatase dephosphorylates PGP to form phosphatidylglycerol (PG). Last, cardiolipin synthase catalyzes the synthesis of cardiolipin by transferring a phosphatidyl group from a second CDP-diacylglycerol to PG. It requires a divalent metal cation cofactor.

## References
PMID 16678169, PMID 21173190, PMID 22409430, PMID 16460752, PMID 24549054, PMID 7772607, PMID 14702039, PMID 17974005